One subsystem of AGORA 1.03 Clostridium difficile NAP08, a genome-scale metabolic model of Clostridium difficile NAP08: 27 reactions and 14 genes.

- chorismate + L-glutamine → 4-amino-4-deoxychorismate + L-glutamate(1-) in the cytosol. 4-amino-4-deoxychorismate synthase (EC 2.6.1.85), encoded by 525259.3.peg.2832 and 525259.3.peg.2833.
- 4-amino-4-deoxychorismate → 4-Aminobenzoate + proton + pyruvate in the cytosol. 4-aminobenzoate synthase (EC 4.1.3.38), encoded by 525259.3.peg.2834.
- 2-Amino-4-hydroxy-6-hydroxymethyl-7,8-dihydropteridine + 4-Aminobenzoate → Dihydropteroate + Water in the cytosol. dihydropteroate synthase, encoded by 525259.3.peg.2837.
- ATP + Dihydropteroate + L-glutamate(1-) → ADP + 7,8-Dihydrofolate + proton + hydrogenphosphate in the cytosol. dihydrofolate synthase (EC 6.3.2.12, 6.3.2.17), encoded by 525259.3.peg.1534.
- 7,8-Dihydrofolate + Nicotinamide adenine dinucleotide phosphate ⇌ Folate + Nicotinamide adenine dinucleotide phosphate - reduced in the cytosol. dihydrofolate reductase, encoded by 525259.3.peg.1361.
- 7,8-Dihydrofolate + proton + Nicotinamide adenine dinucleotide phosphate - reduced ⇌ Nicotinamide adenine dinucleotide phosphate + 5,6,7,8-Tetrahydrofolate in the cytosol. Dihydrofolate Reductase (EC 1.5.1.3), encoded by 525259.3.peg.1361.
- ATP + 4 L-glutamate(1-) + 5,6,7,8-Tetrahydrofolate → pentaglutamyl folate (THF) + ADP + 3 Water + proton + hydrogenphosphate in the cytosol. Folylpolyglutamate Synthetase, encoded by 525259.3.peg.1534.
- ATP + L-glutamate(1-) + 5,6,7,8-Tetrahydrofolate → ADP + proton + hydrogenphosphate + Tetrahydrofolyl-[Glu](2) in the cytosol. TetrahydrofolateL-glutamate gamma-ligase (ADP-forming) (EC 6.3.2.17), encoded by 525259.3.peg.1534.
- ATP + Formate + 5,6,7,8-Tetrahydrofolate → 10-Formyltetrahydrofolate + ADP + hydrogenphosphate in the cytosol. Formate-Tetrahydrofolate Ligase, encoded by 525259.3.peg.1753.
- 10-Formyltetrahydrofolate + ATP + 4 L-glutamate(1-) → 10-formyltetrahydrofolate-[Glu](5) + ADP + 3 Water + proton + hydrogenphosphate in the cytosol. Folylpolyglutamate Synthetase (10Fthf), encoded by 525259.3.peg.1534.
- Water + 5,10-Methenyltetrahydrofolate ⇌ 10-Formyltetrahydrofolate + proton in the cytosol. Methenyltetrahydrofolate Cyclohydrolase (EC 1.5.1.15, 3.5.4.9), encoded by 525259.3.peg.1753 and 525259.3.peg.1755.
- 4-Aminobenzoate + 6-hydroxymethyl-dihydropterin pyrophosphate → Dihydropteroate + Diphosphate in the cytosol. dihydropteroate synthase (EC 2.5.1.15), encoded by 525259.3.peg.2837.
- 2-Amino-4-hydroxy-6-hydroxymethyl-7,8-dihydropteridine diphosphate + 4-Aminobenzoate → Dihydropteroate + Diphosphate in the cytosol. dihydropteroate synthase (EC 2.5.1.15), encoded by 525259.3.peg.2837.
- 7,8-dihydroneopterin 3-triphosphate(4-) + 3 Water → Dihydroneopterin + 2 proton + 3 hydrogenphosphate in the cytosol. alkaline phosphatase (Dihydroneopterin) (EC 3.1.3.1), no gene assigned.
- Dihydroneopterin → 2-Amino-4-hydroxy-6-hydroxymethyl-7,8-dihydropteridine + glycolaldehyde in the cytosol. dihydroneopterin aldolase, encoded by 525259.3.peg.2838.
- 2-Amino-4-hydroxy-6-hydroxymethyl-7,8-dihydropteridine + ATP → 2-Amino-4-hydroxy-6-hydroxymethyl-7,8-dihydropteridine diphosphate + AMP + proton in the cytosol. 2-amino-4-hydroxy-6-hydroxymethyldihydropteridine diphosphokinase, encoded by 525259.3.peg.2839.
- Dihydroneopterin → 6-hydroxymethyl dihydropterin + glycolaldehyde in the cytosol. dihydroneopterin aldolase, encoded by 525259.3.peg.2838.
- 6-hydroxymethyl dihydropterin + ATP → 6-hydroxymethyl-dihydropterin pyrophosphate + AMP + proton in the cytosol. 6-hydroxymethyl-dihydropterin pyrophosphokinase (EC 2.7.6.3), encoded by 525259.3.peg.2839.
- 5-Formiminotetrahydrofolate + 2 proton ⇌ 5,10-Methenyltetrahydrofolate + Ammonium in the cytosol. Formiminotetrahydrofolate Cyclodeaminase (Ec 4.3.1.4), encoded by 525259.3.peg.1754.
- 5,10-Methylenetetrahydrofolate + Nicotinamide adenine dinucleotide phosphate ⇌ 5,10-Methenyltetrahydrofolate + Nicotinamide adenine dinucleotide phosphate - reduced in the cytosol. Methylenetetrahydrofolate Dehydrogenase (NADP) (EC 1.5.1.5), encoded by 525259.3.peg.1755.
- 5-formyltetrahydrofolate(2-) + ATP → ADP + 5,10-Methenyltetrahydrofolate + hydrogenphosphate in the cytosol. 5-Formethyltetrahydrofolate Cyclo-Ligase (EC 6.3.3.2), encoded by 525259.3.peg.3488.
- 5-Methyltetrahydrofolate + Nicotinamide adenine dinucleotide phosphate ⇌ 2 proton + 5,10-Methylenetetrahydrofolate + Nicotinamide adenine dinucleotide phosphate - reduced in the cytosol. methylenetetrahydrofolate reductase NADPH2, encoded by 525259.3.peg.1757.
- 5-Methyltetrahydrofolate + Nicotinamide adenine dinucleotide ⇌ 2 proton + 5,10-Methylenetetrahydrofolate + Nicotinamide adenine dinucleotide - reduced in the cytosol. 5-Methyltetrahydrofolate:NAD+ Oxidoreductase / Ec:1.5.1.20, encoded by 525259.3.peg.1757.
- GTP + Water → Formamidopyrimidine nucleoside triphosphate in the cytosol. GTP 7, 8-8, 9-Dihydrolase (EC 3.5.4.16), encoded by 525259.3.peg.2836.
- Formamidopyrimidine nucleoside triphosphate + Water → 2,5-Diaminopyrimidine nucleoside triphosphate + Formate + proton in the cytosol. Formamidopyrimidine Nucleoside Triphosphate 7, 8-8, 9-Dihydrolase (EC 3.5.4.16), encoded by 525259.3.peg.2836.
- 2,5-Diaminopyrimidine nucleoside triphosphate → 2,5-Diamino-6-(5-triphosphoryl-3,4-trihydroxy-2-oxopentyl)- amino-4-oxopyrimidine in the cytosol. GTP 7, 8-8, 9-Dihydrolase (EC 3.5.4.16), encoded by 525259.3.peg.2836.
- 7,8-dihydroneopterin 3-triphosphate(4-) + Water → 2,5-Diamino-6-(5-triphosphoryl-3,4-trihydroxy-2-oxopentyl)- amino-4-oxopyrimidine in the cytosol. 2-Amino-4-Hydroxy-6- (Erythro-1, 2, 3-Trihydroxypropyl) Dihydropteridine Triphosphate 7, 8-8, 9-Dihydrolase (EC 3.5.4.16), encoded by 525259.3.peg.2836.

Genes: 525259.3.peg.2834, 525259.3.peg.2832, 525259.3.peg.2833, 525259.3.peg.1361, 525259.3.peg.1534, 525259.3.peg.2838, 525259.3.peg.2837, 525259.3.peg.1754, 525259.3.peg.3488, 525259.3.peg.1753, 525259.3.peg.2839, 525259.3.peg.1757, 525259.3.peg.1755, 525259.3.peg.2836

Subsystem: Folate metabolism